One subsystem of Model Exported from COBRA Toolbox (jensenlab/BacterAI), a genome-scale metabolic model of an organism or community that the file does not name: 12 reactions and 13 genes.
The model file names no subsystems; reactions are grouped by the subsystem or pathway that their identifiers have in BiGG, VMH, KEGG or MetaCyc, so a group may be only a fragment of its pathway.

reaction | equation | compartment | EC | gene rule | PMID
ATP:oxaloacetate carboxy-lyase (transphosphorylating) | ATP + Oxaloacetate -> ADP + CO2 + Phosphoenolpyruvate | cytosol | 4.1.1.49 | SMU_1389 | -
ATP:pyruvate O2-phosphotransferase | ADP + Phosphoenolpyruvate + H+ -> ATP + Pyruvate | cytosol | 2.7.1.40 | SMU_1190 | -
(S)-Lactate:NAD+ oxidoreductase | NADH + Pyruvate + H+ <-> NAD + L-Lactate | cytosol | 1.1.1.27 | SMU_1115 | -
2-Phospho-D-glycerate hydro-lyase | 2-Phospho-D-glycerate <-> H2O + Phosphoenolpyruvate | cytosol | 4.2.1.11 | SMU_1247 | -
alpha-D-Glucose 1-phosphate 1,6-phosphomutase | Glucose-1-phosphate <-> D-glucose-6-phosphate | cytosol | 5.4.2.2 | SMU_1077 | -
D-Glyceraldehyde-3-phosphate ketol-isomerase | Glycerone-phosphate <-> Glyceraldehyde3-phosphate | cytosol | 5.3.1.1 | SMU_715 | -
D-glyceraldehyde 3-phosphate:NADP+ oxidoreductase | H2O + NADP + Glyceraldehyde3-phosphate -> NADPH + 2 H+ + 3-Phosphoglycerate | cytosol | 1.2.1.9 | SMU_676 | -
ATP:3-phospho-D-glycerate 1-phosphotransferase | ADP + 1,3-Bisphospho-D-glycerate <-> ATP + 3-Phosphoglycerate | cytosol | 2.7.2.3 | SMU_361 | -
2-Phospho-D-glycerate 2,3-phosphomutase | 3-Phosphoglycerate <-> 2-Phospho-D-glycerate | cytosol | 5.4.2.11, 5.4.2.12 | SMU_596 | -
D-Glyceraldehyde-3-phosphate:NAD+ oxidoreductase(phosphorylating) | NAD + Phosphate + Glyceraldehyde3-phosphate <-> NADH + H+ + 1,3-Bisphospho-D-glycerate | cytosol | 1.2.1.12 | SMU_360 | -
Arbutin 6-phosphate glucohydrolase | H2O + Arbutin 6-phosphate -> D-glucose-6-phosphate + Hydroquinone | cytosol | 3.2.1.86 | SMU_1102 or SMU_1601 or SMU_985 | -
Salicin 6-phosphate glucohydrolase | H2O + Salicin 6-phosphate -> D-glucose-6-phosphate + Salicyl alcohol | cytosol | 3.2.1.86 | SMU_1102 or SMU_1601 or SMU_985 | -

Subsystem: Glycolysis / Gluconeogenesis